One subsystem of AGORA2 Escherichia coli KTE229, a genome-scale metabolic model of Escherichia coli KTE229, version 2.01: 47 reactions and 78 genes.

1. 1-Pyrroline-4-hydroxy-2-carboxylate aminohydrolase (decyclizing), EC 3.5.4.22
   1-Pyrroline-4-hydroxy-2-carboxylate + H2O + H+ <=> 2,5-Dioxopentanoate + Ammonium  (cytosol)
   Genes: A17W_RS04895

2. 5-deoxyadenosine nuclosidase
   5-Deoxyadenosine + H2O => 5-deoxyribose + Adenine  (cytosol)

3. Trans-aconitate methyltransferase, EC 2.1.1.144
   trans-Aconitate + S-Adenosyl-L-methionine => E-3-carboxy-2-pentenedioate 6-methyl ester + S-Adenosyl-L-homocysteine  (cytosol)
   Genes: WP_001286588.1 or A17W_RS22895

4. S-Adenosyl-L-methionine:[myelin-basic-protein]-arginine N-omega methyltransferase
   S-Adenosyl-L-methionine + [Myeline basic protein] L-arginine <=> S-Adenosyl-L-homocysteine + H+ + [Myeline basic protein] N(omega)-methyl-L-arginine  (cytosol)
   Genes: WP_000096024.1

5. acetylornithine transaminase, EC 2.6.1.11
   N(2)-acetyl-L-ornithine + 2-Oxoglutarate <=> 2-acetamido-5-oxopentanoate + L-glutamate  (cytosol)
   Genes: 1181775.3.3001_7.peg

6. glutamate 5-kinase, EC 2.7.2.11
   ATP + L-glutamate => ADP + L-Glutamate 5-phosphate  (cytosol)
   Genes: 1181775.3.3884.peg

7. Glutamate-5-semialdehyde dehydrogenase, reversible, EC 1.2.1.41
   L-Glutamate 5-phosphate + H+ + NADPH <=> L-Glutamate 5-semialdehyde + NADP+ + phosphate  (cytosol)
   Genes: A17W_RS05555

8. ornithine transacetylase, EC 2.3.1.35
   N(2)-acetyl-L-ornithine + L-glutamate <=> N-acetyl-L-glutamate(2-) + Ornithine  (cytosol)
   Genes: 1181775.3.3000_17.peg

9. acetylglutamate kinase, EC 2.7.2.8
   N-acetyl-L-glutamate(2-) + ATP => N-acetyl-L-gamma-glutamyl phosphate(3-) + ADP  (cytosol)
   Genes: (A17W_RS09670 or WP_001295507.1) or (WP_001295507.1 or A17W_RS09670)

10. L-Arginine:glycine amidinotransferase
   4-Aminobutanoate + L-arginine <=> 4-Guanidinobutanoate + Ornithine  (cytosol)
   Genes: A17W_RS09730 or A17W_RS03140 or A17W_RS17835 or A17W_RS06830

11. 4-Guanidinobutanoate amidinohydrolase
   4-Guanidinobutanoate + H2O <=> 4-Aminobutanoate + Urea  (cytosol)
   Genes: A17W_RS05175 or WP_001622633.1

12. Adenosylmethionine Decarboxylase, EC 4.1.1.50
   S-Adenosyl-L-methionine + H+ => S-Adenosylmethioninamine + CO2  (cytosol)
   Genes: A17W_RS06275

13. allophanate hydrolase, EC 3.5.1.54
   Allophanate + H2O + 3 H+ => 2 CO2 + 2 Ammonium  (cytosol)
   Genes: A17W_RS03660 and A17W_RS03665

14. amidase, EC 3.5.1.4
   4-Guanidinobutanamide + H2O => 4-Guanidinobutanoate + Ammonium  (cytosol)
   Genes: A17W_RS05665

15. amidase, EC 3.5.1.4
   H2O + 2-Phenylacetamide => Ammonium + phenylacetate  (cytosol)
   Genes: A17W_RS05665

16. amidase, EC 3.5.1.4
   Acetamide + H2O => Acetate + Ammonium  (cytosol)
   Genes: A17W_RS05665

17. amidase, EC 3.5.1.4
   Acrylamide + H2O => acrylate + Ammonium  (cytosol)
   Genes: A17W_RS05665

18. Arginine deiminase, EC 3.5.3.6
   L-arginine + H2O => L-citrulline + Ammonium  (cytosol)
   Genes: (A17W_RS07715 or WP_001346533.1) or (A17W_RS07715 or WP_001346533.1)

19. arginine decarboxylase, EC 4.1.1.19
   L-arginine + H+ => agmatinium(2+) + CO2  (cytosol)
   Genes: A17W_RS08710 or A17W_RS15175 or (WP_000978670.1 or A17W_RS08340 or WP_000671170.1 or WP_001295380.1)

20. agmatinase, EC 3.5.3.11
   agmatinium(2+) + H2O => Putrescine + Urea  (cytosol)
   Genes: A17W_RS15185 or WP_000105562.1

21. Spermidine:putrescine 4-aminobutyltransferase
   Putrescine + Spermidine <=> trimethylenediaminium + Homospermidine  (cytosol)
   Genes: A17W_RS09790 or WP_000197200.1

22. Putrescine:putrescine 4-aminobutyltransferase (ammonia-forming)
   2 Putrescine <=> Homospermidine + Ammonium  (cytosol)
   Genes: A17W_RS09790 or WP_000197200.1

23. Putrescine Transaminase, EC 2.6.1.29
   2-Oxoglutarate + Putrescine => 4-Aminobutanal + L-glutamate  (cytosol)
   Genes: WP_001297164.1 or A17W_RS14065

24. Arginine racemase
   L-arginine <=> D-arginine  (cytosol)
   Genes: A17W_RS18595 or A17W_RS10220

25. Arginine succinyltransferase, EC 2.3.1.109
   L-arginine + Succinyl-CoA => CoA + H+ + N2-Succinyl-L-arginine  (cytosol)
   Genes: A17W_RS21940 or WP_000989442.1

26. Succinylarginine dihydrolase, EC 2.6.1.69
   2 H2O + 2 H+ + N2-Succinyl-L-arginine => CO2 + 2 Ammonium + N2-Succinyl-L-ornithine  (cytosol)
   Genes: (A17W_RS21950 or WP_000994978.1) or (A17W_RS07715 or WP_001346533.1)

27. Succinylornithine transaminase, EC 2.6.1.81
   2-Oxoglutarate + N2-Succinyl-L-ornithine => L-glutamate + N2-Succinyl-L-glutamate 5-semialdehyde  (cytosol)
   Genes: A17W_RS21935

28. Succinylglutamic semialdehyde dehydrogenase, EC 1.2.1.71
   H2O + NAD+ + N2-Succinyl-L-glutamate 5-semialdehyde => 2 H+ + NADH + N2-Succinyl-L-glutamate  (cytosol)
   Genes: A17W_RS21945

29. Succinylglutamate desuccinylase, EC 3.5.1.96
   H2O + N2-Succinyl-L-glutamate => L-glutamate + Succinate  (cytosol)
   Genes: (WP_000368521.1 or A17W_RS21955) or (A17W_RS21955 or WP_000368521.1)

30. Carbamate kinase, EC 2.7.2.2
   ATP + CO2 + Ammonium <=> ADP + Carbamoyl phosphate + 2 H+  (cytosol)
   Genes: A17W_RS04370 or WP_000037984.1 or WP_000855406.1 or A17W_RS05260 or A17W_RS10350 or WP_000661612.1 or WP_000428627.1 or A17W_RS07720 or WP_000240546.1

31. N-acetylornithine carbamoyltransferase, EC 2.1.3.9
   N(2)-acetyl-L-ornithine + Carbamoyl phosphate => N-Acetyl-L-citrulline + phosphate  (cytosol)
   Genes: A17W_RS17830 or A17W_RS15195 or WP_000087294.1 or A17W_RS10375 or WP_000098592.1 or WP_001088081.1

32. Creatinine iminohydrolase
   creatinine + H2O + H+ <=> N-Methylhydantoin + Ammonium  (cytosol)
   Genes: WP_001176294.1 or A17W_RS23730

33. L-Erythro-4-Hydroxyglutamate:2-Oxoglutarate Aminotransferase, EC 2.6.1.1
   2-Oxoglutarate + erythro-4-hydroxy-L-glutamate(1-) => 4-hydroxy-2-oxoglutarate(2-) + L-glutamate  (cytosol)
   Genes: WP_000462681.1 or A17W_RS02415

34. 2-dehydro-3-deoxy-phosphogluconate aldolase, EC 4.1.2.14
   4-hydroxy-2-oxoglutarate(2-) <=> glyoxylate + Pyruvate  (cytosol)
   Genes: (A17W_RS21470 and A17W_RS21470) or A17W_RS21470

35. gamma-glutamyl-gamma aminobutyric acid dehydrogenase, EC 1.2.1.-
   gamma-glutamyl-gamma-butyraldehyde + H2O + NADP+ <=> gamma-glutamyl-gamma aminobutyric acid + 2 H+ + NADPH  (cytosol)
   Genes: WP_001289178.1 or WP_000799949.1 or A17W_RS12345

36. Gamma-glutamyl-gamma aminobutyric acid dehydrogenase, NAD, EC 1.2.1.-
   gamma-glutamyl-gamma-butyraldehyde + H2O + NAD+ <=> gamma-glutamyl-gamma aminobutyric acid + 2 H+ + NADH  (cytosol)
   Genes: WP_001289178.1 or A17W_RS12345 or WP_000799949.1

37. methylthioadenosine nucleosidase, EC 3.2.2.16
   5-Methylthioadenosine + H2O => 5-Methylthio-D-ribose + Adenine  (cytosol)
   Genes: A17W_RS06080 and A17W_RS06080

38. 5-methylthioribose kinase, EC 2.7.1.100
   5-Methylthio-D-ribose + ATP => 5-Methylthio-5-deoxy-D-ribose 1-phosphate + ADP + H+  (cytosol)
   Genes: A17W_RS07455 or WP_000132327.1

39. 5-Methylthioribose-1-Phosphate Isomerase, EC 5.3.1.23
   5-Methylthio-5-deoxy-D-ribose 1-phosphate <=> 5-Methylthio-5-deoxy-D-ribulose 1-phosphate  (cytosol)
   Genes: A17W_RS07450 or WP_001022014.1

40. L-ProlineNADP+ 5-oxidoreductase, EC 1.5.1.2
   NADP+ + L-proline <=> 1-Pyrroline-5-carboxylate + 2 H+ + NADPH  (cytosol)
   Genes: WP_001331506.1 or A17W_RS05025

41. L-ProlineNAD+ 5-Oxidoreductase, EC 1.5.1.2, 1.5.99.8
   NAD+ + L-proline => 1-Pyrroline-5-carboxylate + 2 H+ + NADH  (cytosol)
   Genes: WP_001331506.1 or A17W_RS05025

42. Proline Dehydrogenase, EC 1.5.-.-, 1.5.99.8
   FAD + L-proline => 1-Pyrroline-5-carboxylate + FADH2 + H+  (cytosol)
   Genes: A17W_RS02070

43. Proline dehydrogenase (trans-4-Hydroxy-L-proline), EC 1.5.99.8
   trans-4-hydroxy-L-proline + FAD <=> L-1-Pyrroline-3-hydroxy-5-carboxylate + FADH2 + H+  (cytosol)
   Genes: A17W_RS02070

44. Glutathionylspermidine amidase, EC 3.5.1.78
   Glutathionylspermidine + H2O => Reduced glutathione + Spermidine  (cytosol)
   Genes: A17W_RS14540

45. Glutathionylspermidine synthetase, EC 6.3.1.8
   ATP + Reduced glutathione + Spermidine => ADP + Glutathionylspermidine + H+ + phosphate  (cytosol)
   Genes: A17W_RS14540

46. Spermidine acetyltransferase, EC 2.3.1.57
   Acetyl-CoA + Spermidine => N(1)-acetylspermidinium(2+) + CoA + H+  (cytosol)
   Genes: A17W_RS22735 or WP_001138584.1

47. Spermidine acetyltransferase (N8), EC 2.3.1.57, 2.6.1.29
   Acetyl-CoA + Spermidine => CoA + H+ + N(8)-acetylspermidinium(2+)  (cytosol)
   Genes: WP_001138584.1 or A17W_RS22735

Genes: A17W_RS04895, A17W_RS05175, WP_001622633.1, A17W_RS09670, WP_001295507.1, A17W_RS17830, A17W_RS15195, WP_000087294.1, A17W_RS10375, WP_000098592.1, WP_001088081.1, WP_001286588.1, A17W_RS22895, 1181775.3.3001_7.peg, A17W_RS06275, A17W_RS15185, WP_000105562.1, A17W_RS03660, A17W_RS03665, A17W_RS05665, A17W_RS09730, A17W_RS03140, A17W_RS17835, A17W_RS06830, A17W_RS07715, WP_001346533.1, A17W_RS08710, A17W_RS15175, WP_000978670.1, A17W_RS08340, WP_000671170.1, WP_001295380.1, A17W_RS18595, A17W_RS10220, A17W_RS21940, WP_000989442.1, A17W_RS04370, WP_000037984.1, WP_000855406.1, A17W_RS05260, A17W_RS10350, WP_000661612.1, WP_000428627.1, A17W_RS07720, WP_000240546.1, WP_001176294.1, A17W_RS23730, A17W_RS21470, WP_000462681.1, A17W_RS02415, A17W_RS05555, WP_001289178.1, WP_000799949.1, A17W_RS12345, 1181775.3.3884.peg, A17W_RS14540, WP_000096024.1, A17W_RS06080, A17W_RS07450, WP_001022014.1, A17W_RS07455, WP_000132327.1, 1181775.3.3000_17.peg, WP_001331506.1, A17W_RS05025, A17W_RS02070, A17W_RS09790, WP_000197200.1, WP_001297164.1, A17W_RS14065, A17W_RS21950, WP_000994978.1, WP_000368521.1, A17W_RS21955, A17W_RS21945, A17W_RS21935, A17W_RS22735, WP_001138584.1

Subsystem: Arginine and proline metabolism